Nucleotide Salvage Pathway in Methylomonas koyamae
Subsystem of mko_3212model (xinlia/BuildGEM), a genome-scale metabolic model of Methylomonas koyamae. It holds 61 reactions.
The model file names no subsystems; reactions are grouped by the subsystem or pathway that their identifiers have in BiGG, VMH, KEGG or MetaCyc, so a group may be only a fragment of its pathway.

1. Nucleoside triphosphate pyrophosphorylase (gtp) (NTPP2), EC 3.6.1.-, 3.6.1.8, 3.6.1.9
   GTP C10H12N5O14P3 + H2O => GMP C10H12N5O8P + Diphosphate + H+  (cytosol)
   Rhea 29391, 29392; KEGG R00426; MetaNetX MNXR102052

2. Guanylate kinase (GMP:ATP) (GK1), EC 2.7.4.8
   ATP C10H12N5O13P3 + GMP C10H12N5O8P => ADP C10H12N5O10P2 + GDP C10H12N5O11P2  (cytosol)
   Rhea 20780, 20781; KEGG R00332; MetaNetX MNXR100144

3. 5'-nucleotidase (GMP) (NTD9), EC 3.1.3.5
   GMP C10H12N5O8P + H2O => Guanosine + Phosphate  (cytosol)
   Rhea 27714, 27715; KEGG R01227; MetaNetX MNXR100381

4. Purine-nucleoside phosphorylase (Guanosine) (PUNP3), EC 2.4.2.1, 2.4.2.15
   Guanosine + Phosphate => Guanine + Alpha-D-Ribose 1-phosphate  (cytosol)
   Rhea 13233, 13234; KEGG R02147; MetaNetX MNXR103345

5. Guanine deaminase (GUAD), EC 3.5.4.3
   Guanine + H2O + H+ => Xanthine + Ammonium  (cytosol)
   Rhea 14665, 14666; KEGG R01676; MetaNetX MNXR100464

6. Xanthine phosphoribosyltransferase (XPPT), EC 2.4.2.22, 2.4.2.8
   5-Phospho-alpha-D-ribose 1-diphosphate + Xanthine => Diphosphate + Xanthosine 5'-phosphate  (cytosol)
   Rhea 10800, 10801; KEGG R02142; MetaNetX MNXR105243

7. 5'-nucleotidase (XMP) (NTD10), EC 3.1.3.5
   H2O + Xanthosine 5'-phosphate => Xanthosine + Phosphate  (cytosol)
   Rhea 28530, 28531; KEGG R02719; MetaNetX MNXR102029

8. Purine-nucleoside phosphorylase (Xanthosine) (PUNP7), EC 2.4.2.-, 2.4.2.1
   Phosphate + Xanthosine => Alpha-D-Ribose 1-phosphate + Xanthine  (cytosol)
   Rhea 27638, 27639; KEGG R02297; MetaNetX MNXR103349

9. Ap4A hydrolase (AP4AH), EC 3.6.1.41
   P1,P4-Bis(5'-adenosyl) tetraphosphate + H2O => 2 ADP C10H12N5O10P2 + 2 H+  (cytosol)
   Rhea 24252, 24253; KEGG R00125; MetaNetX MNXR95856

10. Deoxyguanylate kinase (dGMP:ATP) (DGK1), EC 2.7.4.12, 2.7.4.13, 2.7.4.8
   DGMP C10H12N5O7P + ATP C10H12N5O13P3 => DGDP C10H12N5O10P2 + ADP C10H12N5O10P2  (cytosol)
   Rhea 12697, 12698; KEGG R02090; MetaNetX MNXR97320

11. Nucleoside-diphosphate kinase (ATP:dGDP) (NDPK5), EC 2.7.4.6
   ATP C10H12N5O13P3 + DGDP C10H12N5O10P2 => DGTP C10H12N5O13P3 + ADP C10H12N5O10P2  (cytosol)
   Rhea 27690, 27691; KEGG R01857; MetaNetX MNXR96118

12. Ribonucleoside-diphosphate reductase (GDP) (RNDR2), EC 1.17.4.1
   GDP C10H12N5O11P2 + Reduced thioredoxin => DGDP C10H12N5O10P2 + H2O + Oxidized thioredoxin  (cytosol)
   KEGG R02019; MetaNetX MNXR104062

13. 5'-nucleotidase (dGMP) (NTD8), EC 3.1.3.5, 3.1.3.89
   DGMP C10H12N5O7P + H2O => Deoxyguanosine + Phosphate  (cytosol)
   Rhea 29379, 29380; KEGG R01968; MetaNetX MNXR102038

14. Nucleoside triphosphate pyrophosphorylase (ditp) (NTPP10), EC 3.6.1.-, 3.6.1.66
   DITP(4-) + H2O => DIMP C10H12N4O7P + H+ + Diphosphate  (cytosol)
   Rhea 28342, 28343; KEGG R03531; MetaNetX MNXR102050

15. 5'-nucleotidase (AMP) (NTD7), EC 3.1.3.5
   AMP C10H12N5O7P + H2O => Adenosine + Phosphate  (cytosol)
   Rhea 29375, 29376; KEGG R00183; MetaNetX MNXR102037

16. Adenosine deaminase (ADA), EC 3.5.4.4
   Adenosine + H2O + H+ => Inosine + Ammonium  (cytosol)
   Rhea 24408, 24409; KEGG R01560; MetaNetX MNXR95432

17. Purine-nucleoside phosphorylase (Inosine) (PUNP5), EC 2.4.2.1, 2.4.2.15
   Inosine + Phosphate => Hypoxanthine + Alpha-D-Ribose 1-phosphate  (cytosol)
   Rhea 27646, 27647; KEGG R01863; MetaNetX MNXR103347

18. Hypoxanthine phosphoribosyltransferase (Hypoxanthine) (HXPRT), EC 2.4.2.8
   Hypoxanthine + 5-Phospho-alpha-D-ribose 1-diphosphate => IMP C10H11N4O8P + Diphosphate  (cytosol)
   Rhea 17973, 17974; KEGG R01132; MetaNetX MNXR100752

19. 5'-nucleotidase (IMP) (NTD11), EC 3.1.3.5, 3.1.3.99
   IMP C10H11N4O8P + H2O => Inosine + Phosphate  (cytosol)
   Rhea 27718, 27719; KEGG R01126; MetaNetX MNXR102030

20. Purine-nucleoside phosphorylase (Adenosine) (PUNP1), EC 2.4.2.1
   Adenosine + Phosphate => Adenine + Alpha-D-Ribose 1-phosphate  (cytosol)
   Rhea 27642, 27643; KEGG R01561; MetaNetX MNXR103343

21. Adenine phosphoribosyltransferase (ADPT), EC 2.4.2.7, 2.4.2.8
   Adenine + 5-Phospho-alpha-D-ribose 1-diphosphate => AMP C10H12N5O7P + Diphosphate  (cytosol)
   Rhea 16609, 16610; KEGG R00190; MetaNetX MNXR95482

22. Adenosine kinase (ADNK1), EC 2.7.1.20, 2.7.1.74
   Adenosine + ATP C10H12N5O13P3 => ADP C10H12N5O10P2 + AMP C10H12N5O7P + H+  (cytosol)
   Rhea 20824, 20825; KEGG R00185; MetaNetX MNXR95456

23. Cytosine deaminase (CSND), EC 3.5.4.1
   Cytosine + H2O + H+ => Uracil + Ammonium  (cytosol)
   Rhea 20605, 20606; KEGG R00974; MetaNetX MNXR96927

24. Uracil phosphoribosyltransferase (UPPRT), EC 2.4.2.9
   5-Phospho-alpha-D-ribose 1-diphosphate + Uracil => Diphosphate + UMP C9H11N2O9P  (cytosol)
   Rhea 13017, 13018; KEGG R00966; MetaNetX MNXR105142

25. UMP kinase (UMPK), EC 2.7.4.14, 2.7.4.22, 2.7.4.4
   ATP C10H12N5O13P3 + UMP C9H11N2O9P => ADP C10H12N5O10P2 + UDP C9H11N2O12P2  (cytosol)
   Rhea 24400, 24401; KEGG R00158; MetaNetX MNXR105118

26. Ribonucleoside-diphosphate reductase (UDP) (RNDR4), EC 1.17.4.1
   Reduced thioredoxin + UDP C9H11N2O12P2 => DUDP C9H11N2O11P2 + H2O + Oxidized thioredoxin  (cytosol)
   KEGG R02018; MetaNetX MNXR104066

27. Nucleoside-diphosphate kinase (ATP:dUDP) (NDPK6), EC 2.7.4.6
   DUDP C9H11N2O11P2 + ATP C10H12N5O13P3 => DUTP C9H11N2O14P3 + ADP C10H12N5O10P2  (cytosol)
   Rhea 28582, 28583; KEGG R02331; MetaNetX MNXR101938

28. DUTP diphosphatase (DUTPDP), EC 3.6.1.-, 3.6.1.23, 3.6.1.9
   DUTP C9H11N2O14P3 + H2O => DUMP C9H11N2O8P + H+ + Diphosphate  (cytosol)
   Rhea 10248, 10249; KEGG R02100; MetaNetX MNXR97822

29. 5'-nucleotidase (dUMP) (NTD1), EC 3.1.3.5, 3.1.3.89
   DUMP C9H11N2O8P + H2O => Deoxyuridine + Phosphate  (cytosol)
   Rhea 29355, 29356; KEGG R02102; MetaNetX MNXR102028

30. Thymidylate synthase (TMDS), EC 2.1.1.45
   DUMP C9H11N2O8P + 5,10-Methylenetetrahydrofolate => 7,8-Dihydrofolate + DTMP C10H13N2O8P  (cytosol)
   Rhea 12104, 12105; KEGG R02101; MetaNetX MNXR104889

31. DTMP kinase (DTMPK), EC 2.7.4.12, 2.7.4.13, 2.7.4.9
   DTMP C10H13N2O8P + ATP C10H12N5O13P3 => DTDP C10H13N2O11P2 + ADP C10H12N5O10P2  (cytosol)
   Rhea 13517, 13518; KEGG R02094; MetaNetX MNXR97804

32. Nucleoside-diphosphate kinase (ATP:dTDP) (NDPK4), EC 2.7.4.6
   ATP C10H12N5O13P3 + DTDP C10H13N2O11P2 => ADP C10H12N5O10P2 + DTTP C10H13N2O14P3  (cytosol)
   Rhea 27682, 27683; KEGG R02093; MetaNetX MNXR101937

33. Nucleoside triphosphate pyrophosphorylase (dttp) (NTPP7), EC 3.6.1.19, 3.6.1.9
   DTTP C10H13N2O14P3 + H2O => DTMP C10H13N2O8P + H+ + Diphosphate  (cytosol)
   Rhea 28534, 28535; KEGG R11323; MetaNetX MNXR97809

34. 5'-nucleotidase (dTMP) (NTD5), EC 3.1.3.35, 3.1.3.5, 3.1.3.89
   DTMP C10H13N2O8P + H2O => Thymidine C10H14N2O5 + Phosphate  (cytosol)
   Rhea 11080, 11081; KEGG R01569; MetaNetX MNXR102035

35. Thymidine phosphorylase (TMDPP), EC 2.4.2.2, 2.4.2.4
   Phosphate + Thymidine C10H14N2O5 => 2-Deoxy-D-ribose 1-phosphate + Thymine C5H6N2O2  (cytosol)
   Rhea 16037, 16038; KEGG R01570; MetaNetX MNXR104887

36. Uridylate kinase (dUMP) (URIDK2r), EC 2.7.4.13, 2.7.4.4, 2.7.4.9
   ATP C10H12N5O13P3 + DUMP C9H11N2O8P => ADP C10H12N5O10P2 + DUDP C9H11N2O11P2  (cytosol)
   Rhea 30655, 30656; KEGG R02098; MetaNetX MNXR105160

37. Nucleoside-diphosphate kinase (ATP:UDP) (NDPK2), EC 2.7.4.6
   ATP C10H12N5O13P3 + UDP C9H11N2O12P2 => ADP C10H12N5O10P2 + UTP C9H11N2O15P3  (cytosol)
   Rhea 25098, 25099; KEGG R00156; MetaNetX MNXR101935

38. Nucleoside triphosphate pyrophosphorylase (utp) (NTPP8), EC 3.6.1.8, 3.6.1.9
   H2O + UTP C9H11N2O15P3 => UMP C9H11N2O9P + H+ + Diphosphate  (cytosol)
   Rhea 29395, 29396; KEGG R00662; MetaNetX MNXR102055

39. 5'-nucleotidase (UMP) (NTD2), EC 3.1.3.5
   H2O + UMP C9H11N2O9P => Phosphate + Uridine  (cytosol)
   Rhea 29359, 29360; KEGG R00963; MetaNetX MNXR102032

40. Pyrimidine-nucleoside phosphorylase (uracil) (PYNP2r), EC 2.4.2.2, 2.4.2.3
   Uridine + Phosphate => Alpha-D-Ribose 1-phosphate + Uracil  (cytosol)
   Rhea 24388, 24389; KEGG R01876; MetaNetX MNXR103377

41. Nucleoside triphosphate pyrophosphorylase (atp) (NTPP6), EC 3.6.1.8, 3.6.1.9
   ATP C10H12N5O13P3 + H2O => AMP C10H12N5O7P + H+ + Diphosphate  (cytosol)
   Rhea 14245, 14246; KEGG R00087; MetaNetX MNXR102054

42. Adenylate cyclase (ADNCYC), EC 4.6.1.1
   ATP C10H12N5O13P3 => CAMP C10H11N5O6P + Diphosphate  (cytosol)
   Rhea 15389, 15390; KEGG R00089; MetaNetX MNXR95444

43. 3',5'-cyclic-nucleotide phosphodiesterase (PDE1), EC 3.1.4.17, 3.1.4.53
   CAMP C10H11N5O6P + H2O => AMP C10H12N5O7P + H+  (cytosol)
   Rhea 25277, 25278; KEGG R00191; MetaNetX MNXR95886

44. Nicotinate-nucleotide adenylyltransferase (NNATr), EC 2.7.7.1, 2.7.7.18
   ATP C10H12N5O13P3 + H+ + Nicotinate D-ribonucleotide => Deamino-NAD+ + Diphosphate  (cytosol)
   Rhea 22860, 22861; KEGG R03005; MetaNetX MNXR101978

45. Ribonucleoside-diphosphate reductase (ADP) (RNDR1), EC 1.17.4.1
   ADP C10H12N5O10P2 + Reduced thioredoxin => DADP C10H12N5O9P2 + H2O + Oxidized thioredoxin  (cytosol)
   KEGG R02017; MetaNetX MNXR104060

46. Nucleoside-diphosphate kinase (ATP:dADP) (NDPK8), EC 2.7.4.6
   ATP C10H12N5O13P3 + DADP C10H12N5O9P2 => DATP C10H12N5O12P3 + ADP C10H12N5O10P2  (cytosol)
   Rhea 27674, 27675; KEGG R01137; MetaNetX MNXR101940

47. 5'-nucleotidase (dCMP) (NTD3), EC 3.1.3.5, 3.1.3.89
   DCMP C9H12N3O7P + H2O => Deoxycytidine + Phosphate  (cytosol)
   Rhea 29363, 29364; KEGG R01664; MetaNetX MNXR102033

48. Deoxyadenylate kinase (DADK), EC 2.7.4.11, 2.7.4.13, 2.7.4.3
   DAMP C10H12N5O6P + ATP C10H12N5O13P3 => ADP C10H12N5O10P2 + DADP C10H12N5O9P2  (cytosol)
   Rhea 23100, 23101; KEGG R01547; MetaNetX MNXR96117

49. Adenylate kinase (ADK1), EC 2.7.4.3
   AMP C10H12N5O7P + ATP C10H12N5O13P3 => 2 ADP C10H12N5O10P2  (cytosol)
   Rhea 12973, 12974; KEGG R00127; MetaNetX MNXR95450

50. Cytidylate kinase (dCMP) (CYTK2), EC 2.7.4.13, 2.7.4.14, 2.7.4.25
   ATP C10H12N5O13P3 + DCMP C9H12N3O7P => ADP C10H12N5O10P2 + DCDP C9H12N3O10P2  (cytosol)
   Rhea 25094, 25095; KEGG R01665; MetaNetX MNXR97053

51. Nucleoside-diphosphate kinase (ATP:dCDP) (NDPK7), EC 2.7.4.6
   DCDP C9H12N3O10P2 + ATP C10H12N5O13P3 => DCTP C9H12N3O13P3 + ADP C10H12N5O10P2  (cytosol)
   Rhea 27678, 27679; KEGG R02326; MetaNetX MNXR101939

52. DCTP deaminase (DCTPD), EC 3.5.4.13
   DCTP C9H12N3O13P3 + H2O + H+ => DUTP C9H11N2O14P3 + Ammonium  (cytosol)
   Rhea 22680, 22681; KEGG R02325; MetaNetX MNXR97201

53. 5'-nucleotidase (dAMP) (NTD6), EC 3.1.3.5, 3.1.3.89
   DAMP C10H12N5O6P + H2O => Deoxyadenosine + Phosphate  (cytosol)
   Rhea 29371, 29372; KEGG R02088; MetaNetX MNXR102036

54. Nucleoside triphosphate pyrophosphorylase (itp) (NTPP9), EC 3.6.1.-, 3.6.1.8, 3.6.1.9
   H2O + ITP C10H11N4O14P3 => H+ + IMP C10H11N4O8P + Diphosphate  (cytosol)
   Rhea 29399, 29400; KEGG R00720; MetaNetX MNXR102056

55. Nucleoside-diphosphate kinase (ATP:GDP) (NDPK1), EC 2.7.4.6
   ATP C10H12N5O13P3 + GDP C10H12N5O11P2 => ADP C10H12N5O10P2 + GTP C10H12N5O14P3  (cytosol)
   Rhea 27686, 27687; KEGG R00330; MetaNetX MNXR96119

56. Nucleoside triphosphate pyrophosphorylase (xtp) (NTPP11), EC 3.6.1.-, 3.6.1.66
   XTP + H2O => H+ + Diphosphate + Xanthosine 5'-phosphate  (cytosol)
   Rhea 28610, 28611; KEGG R02720; MetaNetX MNXR102051

57. Nucleoside-diphosphate kinase (ATP:CDP) (NDPK3), EC 2.7.4.6
   CDP C9H12N3O11P2 + ATP C10H12N5O13P3 => ADP C10H12N5O10P2 + CTP C9H12N3O14P3  (cytosol)
   Rhea 25237, 25238; KEGG R00570; MetaNetX MNXR101936

58. Nucleoside triphosphate pyrophosphorylase (ctp) (NTPP4), EC 3.6.1.65, 3.6.1.8, 3.6.1.9
   CTP C9H12N3O14P3 + H2O => CMP C9H12N3O8P + H+ + Diphosphate  (cytosol)
   Rhea 27762, 27763; KEGG R00515; MetaNetX MNXR102053

59. Cytidylate kinase (CMP) (CYTK1), EC 2.7.4.14, 2.7.4.25
   CMP C9H12N3O8P + ATP C10H12N5O13P3 => ADP C10H12N5O10P2 + CDP C9H12N3O11P2  (cytosol)
   Rhea 11600, 11601; KEGG R00512; MetaNetX MNXR97047

60. Ribonucleoside-diphosphate reductase (CDP) (RNDR3), EC 1.17.4.1
   CDP C9H12N3O11P2 + Reduced thioredoxin => DCDP C9H12N3O10P2 + H2O + Oxidized thioredoxin  (cytosol)
   KEGG R02024; MetaNetX MNXR104064

61. 5'-nucleotidase (CMP) (NTD4), EC 3.1.3.5, 3.1.3.91
   CMP C9H12N3O8P + H2O => Cytidine + Phosphate  (cytosol)
   Rhea 29367, 29368; KEGG R00511; MetaNetX MNXR102034